Transport in an organism or community that the file does not name (part 3 of 4)
Subsystem of model_updatedBiggDatabase (BioSystemsUM/bit-analysis), a genome-scale metabolic model of an organism or community that the file does not name. It holds 698 reactions and 67 genes.
The model file names no subsystems; reactions are grouped by the subsystem or pathway that their identifiers have in BiGG, VMH, KEGG or MetaCyc, so a group may be only a fragment of its pathway.

353. atp c+h2o c+pe180 c→adp c+h c+pi c+pe180 p
   pe180 c Phosphatidylethanolamine (dioctadecanoyl, n-C18:0) [cytosol] + atp c ATP C10H12N5O13P3 [cytosol] + h2o c H2O H2O [cytosol] -> pi c Phosphate [cytosol] + adp c ADP C10H12N5O10P2 [cytosol] + pe180 p Phosphatidylethanolamine (dioctadecanoyl, n-C18:0) [periplasm] + h c H+ [cytosol]
   Genes: NP_215789

354. nac p→nac c
   nac p Nicotinate [periplasm] -> nac c Nicotinate [cytosol]

355. atp c+h2o c+pe181 c→adp c+h c+pi c+pe181 p
   pe181 c Phosphatidylethanolamine (dioctadec-11-enoyl, n-C18:1) [cytosol] + atp c ATP C10H12N5O13P3 [cytosol] + h2o c H2O H2O [cytosol] -> pi c Phosphate [cytosol] + adp c ADP C10H12N5O10P2 [cytosol] + h c H+ [cytosol] + pe181 p Phosphatidylethanolamine (dioctadec-11-enoyl, n-C18:1) [periplasm]
   Genes: NP_215789

356. atp c+h2o c+ile L p→adp c+h c+ile L c+pi c
   atp c ATP C10H12N5O13P3 [cytosol] + h2o c H2O H2O [cytosol] + ile L p L-Isoleucine [periplasm] -> pi c Phosphate [cytosol] + adp c ADP C10H12N5O10P2 [cytosol] + h c H+ [cytosol] + ile L c L-Isoleucine [cytosol]

357. 23ccmp_e⇌
   23ccmp e 2',3'-Cyclic CMP [extracellular space] -> 23ccmp_e_2',3'-Cyclic CMP_C9H11N3O7P [outside]

358. gbbtn c+crn p→crn c+gbbtn p
   gbbtn c Gamma-butyrobetaine [cytosol] + crn p L-Carnitine [periplasm] -> gbbtn p Gamma-butyrobetaine [periplasm] + crn c L-Carnitine [cytosol]
   Genes: NP_215432

359. hcys L c⇌hcys L m
   hcys L c L-Homocysteine [cytosol] <-> hcys L m L-Homocysteine [mitochondria]

360. dimp_e⇌
   dimp e DIMP C10H12N4O7P [extracellular space] -> dimp_e_DIMP C10H12N4O7P_C10H11N4O7P [outside]

361. pac_e⇌
   pac e Phenylacetic acid [extracellular space] -> pac_e_Phenylacetic acid_C8H7O2 [outside]

362. atp c+h2o c+pa161 c→adp c+h c+pi c+pa161 p
   pa161 c 1,2-dihexadec-9-enoyl-sn-glycerol 3-phosphate [cytosol] + atp c ATP C10H12N5O13P3 [cytosol] + h2o c H2O H2O [cytosol] -> pi c Phosphate [cytosol] + adp c ADP C10H12N5O10P2 [cytosol] + h c H+ [cytosol] + pa161 p 1,2-dihexadec-9-enoyl-sn-glycerol 3-phosphate [periplasm]
   Genes: NP_215789

363. 4hoxpac_e⇌
   4hoxpac e 4 Hydroxyphenylacetic acid C8H8O3 [extracellular space] -> 4hoxpac_e_4 Hydroxyphenylacetic acid C8H8O3_C8H8O3 [outside]

364. atp c+cd2 c+h2o c→adp c+h c+pi c+cd2 p, EC 3.6.3.3, 3.6.3.46
   cd2 c Cadmium [cytosol] + atp c ATP C10H12N5O13P3 [cytosol] + h2o c H2O H2O [cytosol] -> pi c Phosphate [cytosol] + adp c ADP C10H12N5O10P2 [cytosol] + cd2 p Cadmium [periplasm] + h c H+ [cytosol]
   Genes: NP_217787 or NP_214617 or NP_214606 or NP_216508

365. gsn e+h e→gsn c+h c
   h e H+ [extracellular space] + gsn e Guanosine [extracellular space] -> h c H+ [cytosol] + gsn c Guanosine [cytosol]

366. fad c←fad h
   fad h Flavin adenine dinucleotide oxidized [chloroplast] -> fad c Flavin adenine dinucleotide oxidized [cytosol]

367. fad c⇌fad x
   fad c Flavin adenine dinucleotide oxidized [cytosol] <-> fad x Flavin adenine dinucleotide oxidized [peroxisome/glyoxysome]

368. fad c⇌fad m
   fad c Flavin adenine dinucleotide oxidized [cytosol] <-> fad m Flavin adenine dinucleotide oxidized [mitochondria]

369. nadph h⇌nadph u
   nadph h Nicotinamide adenine dinucleotide phosphate - reduced [chloroplast] <-> nadph u Nicotinamide adenine dinucleotide phosphate - reduced [thylakoid]

370. taur_e⇌
   taur e Taurine C2H7NO3S [extracellular space] -> taur_e_Taurine C2H7NO3S_C2H7NO3S [outside]

371. dmpp h⇌dmpp c
   dmpp h Dimethylallyl diphosphate [chloroplast] <-> dmpp c Dimethylallyl diphosphate [cytosol]

372. tmao_e⇌
   tmao e Trimethylamine N-oxide [extracellular space] -> tmao_e_Trimethylamine N-oxide_C3H9NO [outside]

373. ocdca h→ocdca c
   ocdca h Octadecanoate (n-C18:0) [chloroplast] -> ocdca c Octadecanoate (n-C18:0) [cytosol]

374. 2dhp c⇌2dhp n
   2dhp c 2-Dehydropantoate [cytosol] <-> 2dhp n 2-Dehydropantoate [nucleus]

375. h2o2 c⇌h2o2 x
   h2o2 c Hydrogen peroxide [cytosol] <-> h2o2 x Hydrogen peroxide [peroxisome/glyoxysome]

376. atp c+h2o c+pg181 c→adp c+h c+pi c+pg181 p
   pg181 c Phosphatidylglycerol (dioctadec-11-enoyl, n-C18:1) [cytosol] + atp c ATP C10H12N5O13P3 [cytosol] + h2o c H2O H2O [cytosol] -> pi c Phosphate [cytosol] + adp c ADP C10H12N5O10P2 [cytosol] + h c H+ [cytosol] + pg181 p Phosphatidylglycerol (dioctadec-11-enoyl, n-C18:1) [periplasm]
   Genes: NP_215789

377. atp c+h2o c+his L p→adp c+h c+his L c+pi c, EC 3.6.3.21
   his L p L-Histidine [periplasm] + atp c ATP C10H12N5O13P3 [cytosol] + h2o c H2O H2O [cytosol] -> pi c Phosphate [cytosol] + adp c ADP C10H12N5O10P2 [cytosol] + h c H+ [cytosol] + his L c L-Histidine [cytosol]

378. ficytb5_c⇌
   ficytb5 c Ferricytochrome b5 [cytosol] -> ficytb5_c_Ferricytochrome b5_C42H44FeN8O8S2R4 [outside]

379. leu L e⇌leu L c
   leu L e L-Leucine [extracellular space] <-> leu L c L-Leucine [cytosol]

380. atp c+h2o c+pe140 c→adp c+h c+pi c+pe140 p
   pe140 c Phosphatidylethanolamine (ditetradecanoyl, n-C14:0) [cytosol] + atp c ATP C10H12N5O13P3 [cytosol] + h2o c H2O H2O [cytosol] -> pi c Phosphate [cytosol] + adp c ADP C10H12N5O10P2 [cytosol] + h c H+ [cytosol] + pe140 p Phosphatidylethanolamine (ditetradecanoyl, n-C14:0) [periplasm]
   Genes: NP_215789

381. atp c+h2o c+glu L e→adp c+glu L c+h c+pi c, EC 3.6.3.21
   glu L e L-Glutamate [extracellular space] + atp c ATP C10H12N5O13P3 [cytosol] + h2o c H2O H2O [cytosol] -> pi c Phosphate [cytosol] + adp c ADP C10H12N5O10P2 [cytosol] + h c H+ [cytosol] + glu L c L-Glutamate [cytosol]

382. glu L c⇌glu L r
   glu L c L-Glutamate [cytosol] <-> glu L r L-Glutamate [endoplasmic reticulum]

383. udcpo5_e⇌
   udcpo5 e Undecaprenyl diphosphate galactose-rhamnose-mannose-abequose-acetyl [extracellular space] -> udcpo5_e_Undecaprenyl diphosphate galactose-rhamnose-mannose-abequose-acetyl_C81H134O25P2 [outside]

384. 2dmmql8 c+dmso p→2dmmq8 c+dms p+h2o p
   dmso p Dimethyl sulfoxide [periplasm] + 2dmmql8 c 2-Demethylmenaquinol 8 [cytosol] -> dms p Dimethyl sulfide [periplasm] + 2dmmq8 c 2-Demethylmenaquinone 8 [cytosol] + h2o p H2O H2O [periplasm]

385. o2 c⇌o2 n
   o2 c O2 O2 [cytosol] <-> o2 n O2 O2 [nucleus]

386. acgam1p_e⇌
   acgam1p e N-Acetyl-D-glucosamine 1-phosphate [extracellular space] -> acgam1p_e_N-Acetyl-D-glucosamine 1-phosphate_C8H14NO9P [outside]

387. malt_e⇌
   malt e Maltose C12H22O11 [extracellular space] -> malt_e_Maltose C12H22O11_C12H22O11 [outside]

388. gal bD e⇌
   gal bD e Beta D-Galactose [extracellular space] -> gal_bD_e_Beta D-Galactose_C6H12O6 [outside]

389. ttdcea_e⇌
   ttdcea e Tetradecenoate (n-C14:1) [extracellular space] -> ttdcea_e_Tetradecenoate (n-C14:1)_C14H25O2 [outside]

390. atp c+h2o c+colipap p→adp c+h c+pi c+colipap e
   colipap p Core oligosaccharide lipid A diphosphate [periplasm] + atp c ATP C10H12N5O13P3 [cytosol] + h2o c H2O H2O [cytosol] -> pi c Phosphate [cytosol] + adp c ADP C10H12N5O10P2 [cytosol] + h c H+ [cytosol] + colipap e Core oligosaccharide lipid A diphosphate [extracellular space]

391. colipap_e⇌
   colipap e Core oligosaccharide lipid A diphosphate [extracellular space] -> colipap_e_Core oligosaccharide lipid A diphosphate_C176H303N2O103P5 [outside]

392. h2o n⇌h2o c
   h2o n H2O H2O [nucleus] <-> h2o c H2O H2O [cytosol]

393. h2o2 c⇌h2o2 m
   h2o2 c Hydrogen peroxide [cytosol] <-> h2o2 m Hydrogen peroxide [mitochondria]

394. 3c3hmp c⇌3c3hmp h
   3c3hmp c 3-Carboxy-3-hydroxy-4-methylpentanoate [cytosol] <-> 3c3hmp h 3-Carboxy-3-hydroxy-4-methylpentanoate [chloroplast]

395. amet c⇌amet n
   amet c S-Adenosyl-L-methionine [cytosol] <-> amet n S-Adenosyl-L-methionine [nucleus]

396. atp c+h2o c+leu L e→adp c+h c+leu L c+pi c
   leu L e L-Leucine [extracellular space] + atp c ATP C10H12N5O13P3 [cytosol] + h2o c H2O H2O [cytosol] -> pi c Phosphate [cytosol] + adp c ADP C10H12N5O10P2 [cytosol] + h c H+ [cytosol] + leu L c L-Leucine [cytosol]

397. hmgcoa c⇌hmgcoa m
   hmgcoa c Hydroxymethylglutaryl CoA C27H39N7O20P3S [cytosol] <-> hmgcoa m Hydroxymethylglutaryl CoA C27H39N7O20P3S [mitochondria]

398. atp c+h2o c+malttr e→adp c+h c+malttr c+pi c
   malttr e Maltotriose C18H32O16 [extracellular space] + atp c ATP C10H12N5O13P3 [cytosol] + h2o c H2O H2O [cytosol] -> pi c Phosphate [cytosol] + adp c ADP C10H12N5O10P2 [cytosol] + h c H+ [cytosol] + malttr c Maltotriose C18H32O16 [cytosol]

399. atp c+h2o c+spmd p→adp c+h c+pi c+spmd c, EC 3.6.3.31
   atp c ATP C10H12N5O13P3 [cytosol] + h2o c H2O H2O [cytosol] + spmd p Spermidine [periplasm] -> pi c Phosphate [cytosol] + adp c ADP C10H12N5O10P2 [cytosol] + h c H+ [cytosol] + spmd c Spermidine [cytosol]

400. g1p_e⇌
   g1p e D-Glucose 1-phosphate [extracellular space] -> g1p_e_D-Glucose 1-phosphate_C6H11O9P [outside]

401. o2s_e⇌
   o2s e Superoxide anion [extracellular space] -> o2s_e_Superoxide anion_O2 [outside]

402. ddca_e⇌
   ddca e Dodecanoate (n-C12:0) [extracellular space] -> ddca_e_Dodecanoate (n-C12:0)_C12H23O2 [outside]

403. 4mop c⇌4mop m
   4mop c 4-Methyl-2-oxopentanoate [cytosol] <-> 4mop m 4-Methyl-2-oxopentanoate [mitochondria]

404. urea e⇌urea c
   urea e Urea CH4N2O [extracellular space] <-> urea c Urea CH4N2O [cytosol]

405. ahcys c⇌ahcys g
   ahcys c S-Adenosyl-L-homocysteine [cytosol] <-> ahcys g S-Adenosyl-L-homocysteine [golgi apparatus]

406. h e+tre e→h c+tre c
   tre e Trehalose [extracellular space] + h e H+ [extracellular space] -> h c H+ [cytosol] + tre c Trehalose [cytosol]

407. o2 c⇌o2 h
   o2 c O2 O2 [cytosol] <-> o2 h O2 O2 [chloroplast]

408. tcb e→tcb p
   tcb e Tricarballylate [extracellular space] -> tcb p Tricarballylate [periplasm]

409. lipidA core e p⇌
   lipidA core e p 2 3 2'3' Tetrakis beta hydroxymyristoyl D glucosaminyl 1 6 beta D glucosamine 1 4' bisphosphate C68H126N2O23P2 [periplasm] -> lipidA_core_e_p_2 3 2'3' Tetrakis beta hydroxymyristoyl D glucosaminyl 1 6 beta D glucosamine 1 4' bisphosphate C68H126N2O23P2_C68H126N2O23P2 [outside]

410. atp c+h2o c+mobd p→adp c+h c+mobd c+pi c, EC 3.6.3.29
   atp c ATP C10H12N5O13P3 [cytosol] + h2o c H2O H2O [cytosol] + mobd p Molybdate [periplasm] -> pi c Phosphate [cytosol] + adp c ADP C10H12N5O10P2 [cytosol] + h c H+ [cytosol] + mobd c Molybdate [cytosol]
   Genes: NP_216916 and NP_216915 and NP_216914 and NP_217348

411. 2obut e⇌2obut c
   2obut e 2-Oxobutanoate [extracellular space] <-> 2obut c 2-Oxobutanoate [cytosol]

412. gua p⇌gua c
   gua p Guanine [periplasm] <-> gua c Guanine [cytosol]

413. gua e⇌gua c
   gua e Guanine [extracellular space] <-> gua c Guanine [cytosol]

414. dcmp_e⇌
   dcmp e DCMP C9H12N3O7P [extracellular space] -> dcmp_e_DCMP C9H12N3O7P_C9H12N3O7P [outside]

415. fdp B c⇌fdp B f
   fdp B c Beta-D-Fructose 1,6-bisphosphate [cytosol] <-> fdp B f Beta-D-Fructose 1,6-bisphosphate [flagellum]

416. so3 c⇌so3 h
   so3 c Sulfite [cytosol] <-> so3 h Sulfite [chloroplast]

417. 12dgr160 p→12dgr160 c
   12dgr160 p 1,2-Diacyl-sn-glycerol (dihexadecanoyl, n-C16:0) [periplasm] -> 12dgr160 c 1,2-Diacyl-sn-glycerol (dihexadecanoyl, n-C16:0) [cytosol]

418. atp c+colipa c+h2o c→adp c+h c+pi c+colipa p
   colipa c Core oligosaccharide lipid A [cytosol] + atp c ATP C10H12N5O13P3 [cytosol] + h2o c H2O H2O [cytosol] -> pi c Phosphate [cytosol] + adp c ADP C10H12N5O10P2 [cytosol] + h c H+ [cytosol] + colipa p Core oligosaccharide lipid A [periplasm]
   Genes: NP_215789

419. atp c+h2o c+colipa p→adp c+h c+pi c+colipa e
   colipa p Core oligosaccharide lipid A [periplasm] + atp c ATP C10H12N5O13P3 [cytosol] + h2o c H2O H2O [cytosol] -> pi c Phosphate [cytosol] + adp c ADP C10H12N5O10P2 [cytosol] + colipa e Core oligosaccharide lipid A [extracellular space] + h c H+ [cytosol]

420. colipa_e⇌
   colipa e Core oligosaccharide lipid A [extracellular space] -> colipa_e_Core oligosaccharide lipid A_C176H303N2O100P4 [outside]

421. h e+pro L e→h c+pro L c
   pro L e L-Proline [extracellular space] + h e H+ [extracellular space] -> h c H+ [cytosol] + pro L c L-Proline [cytosol]
   Genes: NP_215716

422. gtp_e⇌
   gtp e GTP C10H12N5O14P3 [extracellular space] -> gtp_e_GTP C10H12N5O14P3_C10H12N5O14P3 [outside]

423. asp D c⇌asp D e
   asp D c D-Aspartate [cytosol] <-> asp D e D-Aspartate [extracellular space]

424. thymd_e⇌
   thymd e Thymidine C10H14N2O5 [extracellular space] -> thymd_e_Thymidine C10H14N2O5_C10H14N2O5 [outside]

425. fe3dhbzs_e⇌
   fe3dhbzs e Ferric 2,3-dihydroxybenzoylserine [extracellular space] -> fe3dhbzs_e_Ferric 2,3-dihydroxybenzoylserine_C10H10NO6Fe [outside]

426. atp c+h2o c+rmn e→adp c+h c+pi c+rmn c
   rmn e L-Rhamnose [extracellular space] + atp c ATP C10H12N5O13P3 [cytosol] + h2o c H2O H2O [cytosol] -> pi c Phosphate [cytosol] + adp c ADP C10H12N5O10P2 [cytosol] + h c H+ [cytosol] + rmn c L-Rhamnose [cytosol]

427. glyclt e→glyclt c
   glyclt e Glycolate C2H3O3 [extracellular space] -> glyclt c Glycolate C2H3O3 [cytosol]

428. atp c+h2o c+rib D e→adp c+h c+pi c+rib D c, EC 3.6.3.17
   rib D e D-Ribose [extracellular space] + atp c ATP C10H12N5O13P3 [cytosol] + h2o c H2O H2O [cytosol] -> pi c Phosphate [cytosol] + adp c ADP C10H12N5O10P2 [cytosol] + h c H+ [cytosol] + rib D c D-Ribose [cytosol]

429. rib D e⇌rib D c
   rib D e D-Ribose [extracellular space] <-> rib D c D-Ribose [cytosol]

430. 3amp_e⇌
   3amp e 3 AMP C10H12N5O7P [extracellular space] -> 3amp_e_3 AMP C10H12N5O7P_C10H12N5O7P [outside]

431. atp c+h2o c+his L e→adp c+h c+his L c+pi c, EC 3.6.3.21
   his L e L-Histidine [extracellular space] + atp c ATP C10H12N5O13P3 [cytosol] + h2o c H2O H2O [cytosol] -> pi c Phosphate [cytosol] + adp c ADP C10H12N5O10P2 [cytosol] + h c H+ [cytosol] + his L c L-Histidine [cytosol]
   Genes: NP_215335 or NP_215501 or NP_215448

432. ppi h⇌ppi u
   ppi h Diphosphate [chloroplast] <-> ppi u Diphosphate [thylakoid]

433. atp c+h2o c+gly e→adp c+gly c+h c+pi c
   gly e Glycine [extracellular space] + atp c ATP C10H12N5O13P3 [cytosol] + h2o c H2O H2O [cytosol] -> pi c Phosphate [cytosol] + adp c ADP C10H12N5O10P2 [cytosol] + h c H+ [cytosol] + gly c Glycine [cytosol]

434. 3hoxpac_e⇌
   3hoxpac e 3 Hydroxyphenylacetic acid C8H8O3 [extracellular space] -> 3hoxpac_e_3 Hydroxyphenylacetic acid C8H8O3_C8H8O3 [outside]

435. o2 e⇌o2 c
   o2 e O2 O2 [extracellular space] <-> o2 c O2 O2 [cytosol]

436. hdcea_e⇌
   hdcea e Hexadecenoate (n-C16:1) [extracellular space] -> hdcea_e_Hexadecenoate (n-C16:1)_C16H29O2 [outside]

437. glyclt_e⇌
   glyclt e Glycolate C2H3O3 [extracellular space] -> glyclt_e_Glycolate C2H3O3_C2H3O3 [outside]

438. amet c⇌amet g
   amet c S-Adenosyl-L-methionine [cytosol] <-> amet g S-Adenosyl-L-methionine [golgi apparatus]

439. xyl D e→xu5p D c
   xyl D e D-Xylose [extracellular space] -> xu5p D c D-Xylulose 5-phosphate [cytosol]

440. pep c+xyl D e→pyr c+xu5p D c
   xyl D e D-Xylose [extracellular space] + pep c Phosphoenolpyruvate [cytosol] -> xu5p D c D-Xylulose 5-phosphate [cytosol] + pyr c Pyruvate [cytosol]

441. h2 c⇌h2 m
   h2 c Hydrogen [cytosol] <-> h2 m Hydrogen [mitochondria]

442. imp_e⇌
   imp e IMP C10H11N4O8P [extracellular space] -> imp_e_IMP C10H11N4O8P_C10H11N4O8P [outside]

443. lcts_e⇌
   lcts e Lactose C12H22O11 [extracellular space] -> lcts_e_Lactose C12H22O11_C12H22O11 [outside]

444. ocdca_e⇌
   ocdca e Octadecanoate (n-C18:0) [extracellular space] -> ocdca_e_Octadecanoate (n-C18:0)_C18H35O2 [outside]

445. ade e⇌ade c
   ade e Adenine [extracellular space] <-> ade c Adenine [cytosol]

446. atp c+h2o c+pgp141 c→adp c+h c+pi c+pgp141 p
   pgp141 c Phosphatidylglycerophosphate (ditetradec-7-enoyl, n-C14:1) [cytosol] + atp c ATP C10H12N5O13P3 [cytosol] + h2o c H2O H2O [cytosol] -> pi c Phosphate [cytosol] + adp c ADP C10H12N5O10P2 [cytosol] + h c H+ [cytosol] + pgp141 p Phosphatidylglycerophosphate (ditetradec-7-enoyl, n-C14:1) [periplasm]
   Genes: NP_215789

447. atp c+h2o c+so4 e→adp c+h c+pi c+so4 c, EC 3.6.3.25
   so4 e Sulfate [extracellular space] + atp c ATP C10H12N5O13P3 [cytosol] + h2o c H2O H2O [cytosol] -> pi c Phosphate [cytosol] + adp c ADP C10H12N5O10P2 [cytosol] + h c H+ [cytosol] + so4 c Sulfate [cytosol]

448. no3 e→no3 c
   no3 e Nitrate [extracellular space] -> no3 c Nitrate [cytosol]
   Genes: NP_216188

449. frdp h⇌frdp c
   frdp h Farnesyl diphosphate [chloroplast] <-> frdp c Farnesyl diphosphate [cytosol]

450. frdp c⇌frdp m
   frdp c Farnesyl diphosphate [cytosol] <-> frdp m Farnesyl diphosphate [mitochondria]

451. atp c+h2o c+asn L p→adp c+asn L c+h c+pi c
   asn L p L-Asparagine [periplasm] + atp c ATP C10H12N5O13P3 [cytosol] + h2o c H2O H2O [cytosol] -> pi c Phosphate [cytosol] + adp c ADP C10H12N5O10P2 [cytosol] + h c H+ [cytosol] + asn L c L-Asparagine [cytosol]

452. 6pgl c⇌6pgl h
   6pgl c 6-phospho-D-glucono-1,5-lactone [cytosol] <-> 6pgl h 6-phospho-D-glucono-1,5-lactone [chloroplast]

453. glu5sa_m⇌
   glu5sa m L-Glutamate 5-semialdehyde [mitochondria] -> glu5sa_m_L-Glutamate 5-semialdehyde_C5H9NO3 [outside]

454. atp c+h2o c+asn L e→adp c+asn L c+h c+pi c
   asn L e L-Asparagine [extracellular space] + atp c ATP C10H12N5O13P3 [cytosol] + h2o c H2O H2O [cytosol] -> pi c Phosphate [cytosol] + adp c ADP C10H12N5O10P2 [cytosol] + h c H+ [cytosol] + asn L c L-Asparagine [cytosol]

455. atp c+h2o c+cgly p→adp c+cgly c+h c+pi c
   cgly p Cys Gly C5H10N2O3S [periplasm] + atp c ATP C10H12N5O13P3 [cytosol] + h2o c H2O H2O [cytosol] -> pi c Phosphate [cytosol] + adp c ADP C10H12N5O10P2 [cytosol] + h c H+ [cytosol] + cgly c Cys Gly C5H10N2O3S [cytosol]

456. photonVis e→0.12093046741464photon437 u+0.191654658116142photon438 u+0.134003914972887photon450 h+0.190838447783888photon490 s+0.119049343117245photon646 h+0.040192911402728photon673 u+0.045211338768487photon680 u
   photonVis_e_Photon (380 to 750 nm, visible spectrum) [extracellular space] -> 0.0452113 photon680_u_Photon (662 to 691 nm, red) [thylakoid] + 0.191655 photon438_u_Photon (378 to 482 nm, violet/blue) [thylakoid] + 0.12093 photon437_u_Photon (406 to 454 nm, indigo/blue) [thylakoid] + 0.190838 photon490_s_Photon (451 to 526 nm, blue/green) [eyespot] + 0.119049 photon646_h_Photon (608 to 666 nm, orange/red) [chloroplast] + 0.0401929 photon673_u_Photon (659 to 684 nm, red) [thylakoid] + 0.134004 photon450_h_Photon (417 to 472 nm, indigo/blue) [chloroplast]

457. atp c+h2o c+pi p→adp c+h c+2.0pi c, EC 3.6.3.27
   atp c ATP C10H12N5O13P3 [cytosol] + h2o c H2O H2O [cytosol] + pi p Phosphate [periplasm] -> 2 pi c Phosphate [cytosol] + adp c ADP C10H12N5O10P2 [cytosol] + h c H+ [cytosol]
   Genes: NP_216203 and NP_215451 and NP_215335 and NP_215501 and YP_177768 and NP_215444 and NP_217618 and NP_215445 and NP_215448 and YP_177770 and YP_177771

458. h e+phe L e→h c+phe L c
   h e H+ [extracellular space] + phe L e L-Phenylalanine [extracellular space] -> h c H+ [cytosol] + phe L c L-Phenylalanine [cytosol]

459. h e+his L e→h c+his L c
   h e H+ [extracellular space] + his L e L-Histidine [extracellular space] -> h c H+ [cytosol] + his L c L-Histidine [cytosol]

460. o2 c⇌o2 x
   o2 c O2 O2 [cytosol] <-> o2 x O2 O2 [peroxisome/glyoxysome]

461. ocdcea_e⇌
   ocdcea e Octadecenoate (n-C18:1) [extracellular space] -> ocdcea_e_Octadecenoate (n-C18:1)_C18H33O2 [outside] Closed in the default model.

462. h e+mal D e→h c+mal D c
   h e H+ [extracellular space] + mal D e D-Malate [extracellular space] -> h c H+ [cytosol] + mal D c D-Malate [cytosol]

463. atp c+cu2 c+h2o c→adp c+h c+pi c+cu2 p, EC 3.6.3.4
   cu2 c Copper [cytosol] + atp c ATP C10H12N5O13P3 [cytosol] + h2o c H2O H2O [cytosol] -> pi c Phosphate [cytosol] + adp c ADP C10H12N5O10P2 [cytosol] + h c H+ [cytosol] + cu2 p Copper [periplasm]
   Genes: NP_217787 or NP_214617 or NP_214606 or NP_216508

464. 5mta c←5mta h
   5mta h 5-Methylthioadenosine [chloroplast] -> 5mta c 5-Methylthioadenosine [cytosol]

465. 5mta c⇌5mta m
   5mta c 5-Methylthioadenosine [cytosol] <-> 5mta m 5-Methylthioadenosine [mitochondria]

466. 3cmp_e⇌
   3cmp e 3 CMP C9H12N3O8P [extracellular space] -> 3cmp_e_3 CMP C9H12N3O8P_C9H12N3O8P [outside]

467. atp c+h2o c+salchs2fe p→adp c+h c+pi c+salchs2fe c
   salchs2fe p Salmochelin-S2-Fe-III [periplasm] + atp c ATP C10H12N5O13P3 [cytosol] + h2o c H2O H2O [cytosol] -> pi c Phosphate [cytosol] + adp c ADP C10H12N5O10P2 [cytosol] + h c H+ [cytosol] + salchs2fe c Salmochelin-S2-Fe-III [cytosol]

468. slnt e→slnt c
   slnt e Selenite [extracellular space] -> slnt c Selenite [cytosol]

469. s_e⇌
   s e Sulfur [extracellular space] -> s e Sulfur S [outside]

470. cysi L e⇌
   cysi L e L Cystine C6H12N2O4S2 [extracellular space] -> cysi__L_e_L Cystine C6H12N2O4S2_C6H12N2O4S2 [outside]

471. pep c+manglyc p→man6pglyc c+pyr c
   pep c Phosphoenolpyruvate [cytosol] + manglyc p 2(alpha-D-Mannosyl)-D-glycerate [periplasm] -> man6pglyc c 2(alpha-D-Mannosyl-6-phosphate)-D-glycerate [cytosol] + pyr c Pyruvate [cytosol]

472. o2 c⇌o2 m
   o2 c O2 O2 [cytosol] <-> o2 m O2 O2 [mitochondria]

473. atp c+h2o c+alaala p→adp c+alaala c+h c+pi c
   alaala p D-Alanyl-D-alanine [periplasm] + atp c ATP C10H12N5O13P3 [cytosol] + h2o c H2O H2O [cytosol] -> pi c Phosphate [cytosol] + adp c ADP C10H12N5O10P2 [cytosol] + h c H+ [cytosol] + alaala c D-Alanyl-D-alanine [cytosol]

474. nadh c→nadh h
   nadh c Nicotinamide adenine dinucleotide - reduced [cytosol] -> nadh h Nicotinamide adenine dinucleotide - reduced [chloroplast]

475. nadh h⇌nadh s
   nadh h Nicotinamide adenine dinucleotide - reduced [chloroplast] <-> nadh s Nicotinamide adenine dinucleotide - reduced [eyespot]

476. atp c+h2o c+pg140 c→adp c+h c+pi c+pg140 p
   atp c ATP C10H12N5O13P3 [cytosol] + h2o c H2O H2O [cytosol] + pg140 c Phosphatidylglycerol (ditetradecanoyl, n-C14:0) [cytosol] -> pi c Phosphate [cytosol] + adp c ADP C10H12N5O10P2 [cytosol] + h c H+ [cytosol] + pg140 p Phosphatidylglycerol (ditetradecanoyl, n-C14:0) [periplasm]
   Genes: NP_215789

477. h e+met L e→h c+met L c
   h e H+ [extracellular space] + met L e L-Methionine [extracellular space] -> h c H+ [cytosol] + met L c L-Methionine [cytosol]

478. met L c→met L m
   met L c L-Methionine [cytosol] -> met L m L-Methionine [mitochondria]

479. fum e+2.0h e→fum c+2.0h c
   fum e Fumarate [extracellular space] + 2 h e H+ [extracellular space] -> 2 h c H+ [cytosol] + fum c Fumarate [cytosol]
   Genes: NP_216959

480. atp c+h2o c+pgp161 c→adp c+h c+pi c+pgp161 p
   pgp161 c Phosphatidylglycerophosphate (dihexadec-9-enoyl, n-C16:1) [cytosol] + atp c ATP C10H12N5O13P3 [cytosol] + h2o c H2O H2O [cytosol] -> pi c Phosphate [cytosol] + adp c ADP C10H12N5O10P2 [cytosol] + h c H+ [cytosol] + pgp161 p Phosphatidylglycerophosphate (dihexadec-9-enoyl, n-C16:1) [periplasm]
   Genes: NP_215789

481. 2dhp c⇌2dhp m
   2dhp c 2-Dehydropantoate [cytosol] <-> 2dhp m 2-Dehydropantoate [mitochondria]

482. metsox S L e⇌
   metsox S L e L-Methionine Sulfoxide [extracellular space] -> metsox_S__L_e_L-Methionine Sulfoxide_C5H11NO3S [outside]

483. ametam c⇌ametam m
   ametam c S-Adenosylmethioninamine [cytosol] <-> ametam m S-Adenosylmethioninamine [mitochondria]

484. no_e⇌
   no e Nitric oxide [extracellular space] -> no_e_Nitric oxide_NO [outside]

485. gcarote h⇌gcarote u
   gcarote h Gamma-Carotene [chloroplast] <-> gcarote u Gamma-Carotene [thylakoid]

486. acald x⇌acald c
   acald x Acetaldehyde [peroxisome/glyoxysome] <-> acald c Acetaldehyde [cytosol]

487. sqdg18111Z160 h⇌sqdg18111Z160 c
   sqdg18111Z160 h Sulfoquinovosyldiacylglycerol (1-(11Z)-octadecenoyl,2-hexadecanoyl, 18:1(11Z)/16:0) [chloroplast] <-> sqdg18111Z160 c Sulfoquinovosyldiacylglycerol (1-(11Z)-octadecenoyl,2-hexadecanoyl, 18:1(11Z)/16:0) [cytosol]

488. dca_e⇌
   dca e Decanoate (n-C10:0) [extracellular space] -> dca_e_Decanoate (n-C10:0)_C10H19O2 [outside]

489. fusa_e⇌
   fusa e Fusidic acid [extracellular space] -> fusa_e_Fusidic acid_C31H48O5 [outside]

490. atp c+h2o c+lipa c→adp c+h c+pi c+lipa p
   lipa c KDO(2)-lipid (A) [cytosol] + atp c ATP C10H12N5O13P3 [cytosol] + h2o c H2O H2O [cytosol] -> pi c Phosphate [cytosol] + adp c ADP C10H12N5O10P2 [cytosol] + h c H+ [cytosol] + lipa p KDO(2)-lipid (A) [periplasm]
   Genes: NP_215789

491. atp c+h2o c+lipa p→adp c+h c+pi c+lipa e
   lipa p KDO(2)-lipid (A) [periplasm] + atp c ATP C10H12N5O13P3 [cytosol] + h2o c H2O H2O [cytosol] -> pi c Phosphate [cytosol] + lipa e KDO(2)-lipid (A) [extracellular space] + adp c ADP C10H12N5O10P2 [cytosol] + h c H+ [cytosol]

492. lipa_e⇌
   lipa e KDO(2)-lipid (A) [extracellular space] -> lipa_e_KDO(2)-lipid (A)_C110H196N2O39P2 [outside]

493. h2o2 c⇌h2o2 n
   h2o2 c Hydrogen peroxide [cytosol] <-> h2o2 n Hydrogen peroxide [nucleus]

494. atp c+h2o c+leu L p→adp c+h c+leu L c+pi c
   atp c ATP C10H12N5O13P3 [cytosol] + h2o c H2O H2O [cytosol] + leu L p L-Leucine [periplasm] -> pi c Phosphate [cytosol] + adp c ADP C10H12N5O10P2 [cytosol] + h c H+ [cytosol] + leu L c L-Leucine [cytosol]

495. atp c+h2o c+salchs4 c→adp c+h c+pi c+salchs4 p
   salchs4 c Salmochelin-S4 [cytosol] + atp c ATP C10H12N5O13P3 [cytosol] + h2o c H2O H2O [cytosol] -> pi c Phosphate [cytosol] + adp c ADP C10H12N5O10P2 [cytosol] + h c H+ [cytosol] + salchs4 p Salmochelin-S4 [periplasm]
   Genes: NP_214708

496. no_h⇌
   no h Nitric oxide [chloroplast] -> no_h_Nitric oxide_NO [outside]

497. dtmp_e⇌
   dtmp e DTMP C10H13N2O8P [extracellular space] -> dtmp_e_DTMP C10H13N2O8P_C10H13N2O8P [outside]

498. cytd e+h e→cytd c+h c
   h e H+ [extracellular space] + cytd e Cytidine [extracellular space] -> h c H+ [cytosol] + cytd c Cytidine [cytosol]

499. atp c+h2o c+mg2 p→adp c+h c+mg2 c+pi c, EC 3.6.3.2
   mg2 p Magnesium [periplasm] + atp c ATP C10H12N5O13P3 [cytosol] + h2o c H2O H2O [cytosol] -> mg2 c Magnesium [cytosol] + pi c Phosphate [cytosol] + adp c ADP C10H12N5O10P2 [cytosol] + h c H+ [cytosol]
   Genes: NP_216513

500. 12ppd R p⇌12ppd R c
   12ppd R p (R)-Propane-1,2-diol [periplasm] <-> 12ppd R c (R)-Propane-1,2-diol [cytosol]

501. melib_e⇌
   melib e Melibiose C12H22O11 [extracellular space] -> melib_e_Melibiose C12H22O11_C12H22O11 [outside]

502. atp c+h2o c+salchs4fe p→adp c+h c+pi c+salchs4fe c
   salchs4fe p Salmochelin-S4-Fe-III [periplasm] + atp c ATP C10H12N5O13P3 [cytosol] + h2o c H2O H2O [cytosol] -> pi c Phosphate [cytosol] + adp c ADP C10H12N5O10P2 [cytosol] + h c H+ [cytosol] + salchs4fe c Salmochelin-S4-Fe-III [cytosol]

503. dms_e⇌
   dms e Dimethyl sulfide [extracellular space] -> dms_e_Dimethyl sulfide_C2H6S [outside]

504. 23dhmb c⇌23dhmb m
   23dhmb c (R)-2,3-Dihydroxy-3-methylbutanoate [cytosol] <-> 23dhmb m (R)-2,3-Dihydroxy-3-methylbutanoate [mitochondria]

505. atp c+h2o c+pg180 c→adp c+h c+pi c+pg180 p
   pg180 c Phosphatidylglycerol (dioctadecanoyl, n-C18:0) [cytosol] + atp c ATP C10H12N5O13P3 [cytosol] + h2o c H2O H2O [cytosol] -> pi c Phosphate [cytosol] + adp c ADP C10H12N5O10P2 [cytosol] + h c H+ [cytosol] + pg180 p Phosphatidylglycerol (dioctadecanoyl, n-C18:0) [periplasm]
   Genes: NP_215789

506. atp c+h2o c+pg160 c→adp c+h c+pi c+pg160 p
   atp c ATP C10H12N5O13P3 [cytosol] + h2o c H2O H2O [cytosol] + pg160 c Phosphatidylglycerol (dihexadecanoyl, n-C16:0) [cytosol] -> pi c Phosphate [cytosol] + adp c ADP C10H12N5O10P2 [cytosol] + h c H+ [cytosol] + pg160 p Phosphatidylglycerol (dihexadecanoyl, n-C16:0) [periplasm]
   Genes: NP_215789

507. glyb_e⇌
   glyb e Glycine betaine [extracellular space] -> glyb_e_Glycine betaine_C5H11NO2 [outside]

508. atp c+h2o c+orn p→adp c+h c+orn c+pi c, EC 3.6.3.21
   atp c ATP C10H12N5O13P3 [cytosol] + h2o c H2O H2O [cytosol] + orn p Ornithine [periplasm] -> pi c Phosphate [cytosol] + adp c ADP C10H12N5O10P2 [cytosol] + h c H+ [cytosol] + orn c Ornithine [cytosol]

509. 23cgmp_e⇌
   23cgmp e 2',3'-Cyclic GMP [extracellular space] -> 23cgmp_e_2',3'-Cyclic GMP_C10H11N5O7P [outside]

510. atp c+h2o c+pe161 c→adp c+h c+pi c+pe161 p
   pe161 c Phosphatidylethanolamine (dihexadec-9enoyl, n-C16:1) [cytosol] + atp c ATP C10H12N5O13P3 [cytosol] + h2o c H2O H2O [cytosol] -> pi c Phosphate [cytosol] + adp c ADP C10H12N5O10P2 [cytosol] + h c H+ [cytosol] + pe161 p Phosphatidylethanolamine (dihexadec-9enoyl, n-C16:1) [periplasm]
   Genes: NP_215789

511. atp c+h2o c+pe141 c→adp c+h c+pi c+pe141 p
   pe141 c Phosphatidylethanolamine (ditetradec-7-enoyl, n-C14:1) [cytosol] + atp c ATP C10H12N5O13P3 [cytosol] + h2o c H2O H2O [cytosol] -> pi c Phosphate [cytosol] + pe141 p Phosphatidylethanolamine (ditetradec-7-enoyl, n-C14:1) [periplasm] + adp c ADP C10H12N5O10P2 [cytosol] + h c H+ [cytosol]
   Genes: NP_215789

512. atp c+h2o c+malt e→adp c+h c+malt c+pi c, EC 3.6.3.19
   malt e Maltose C12H22O11 [extracellular space] + atp c ATP C10H12N5O13P3 [cytosol] + h2o c H2O H2O [cytosol] -> pi c Phosphate [cytosol] + adp c ADP C10H12N5O10P2 [cytosol] + h c H+ [cytosol] + malt c Maltose C12H22O11 [cytosol]

513. galam_e⇌
   galam e D Galactosamine C6H13NO5 [extracellular space] -> galam_e_D Galactosamine C6H13NO5_C6H13NO5 [outside]

514. ggdp h⇌ggdp u
   ggdp h Geranylgeranyl diphosphate C20H33O7P2 [chloroplast] <-> ggdp_u_Geranylgeranyl diphosphate C20H33O7P2 [thylakoid]

515. atp c+enter c+h2o c→adp c+h c+pi c+enter p
   enter c Enterochelin [cytosol] + atp c ATP C10H12N5O13P3 [cytosol] + h2o c H2O H2O [cytosol] -> pi c Phosphate [cytosol] + adp c ADP C10H12N5O10P2 [cytosol] + h c H+ [cytosol] + enter p Enterochelin [periplasm]
   Genes: NP_214708

516. atp c+h2o c+gal e→adp c+gal c+h c+pi c, EC 3.6.3.17
   gal e D-Galactose [extracellular space] + atp c ATP C10H12N5O13P3 [cytosol] + h2o c H2O H2O [cytosol] -> pi c Phosphate [cytosol] + adp c ADP C10H12N5O10P2 [cytosol] + h c H+ [cytosol] + gal c D-Galactose [cytosol]

517. pphn c⇌pphn h
   pphn c Prephenate [cytosol] <-> pphn h Prephenate [chloroplast]

518. for e←for c
   for c Formate [cytosol] -> for e Formate [extracellular space]

519. alltt e→alltt c
   alltt e Allantoate [extracellular space] -> alltt c Allantoate [cytosol]

520. alltt c⇌alltt m
   alltt c Allantoate [cytosol] <-> alltt m Allantoate [mitochondria]

521. dump_e⇌
   dump e DUMP C9H11N2O8P [extracellular space] -> dump_e_DUMP C9H11N2O8P_C9H11N2O8P [outside]

522. pep c+mnl e→mnl1p c+pyr c
   mnl e D-Mannitol [extracellular space] + pep c Phosphoenolpyruvate [cytosol] -> mnl1p c D-Mannitol 1-phosphate [cytosol] + pyr c Pyruvate [cytosol]

523. urea_e⇌
   urea e Urea CH4N2O [extracellular space] -> urea_e_Urea CH4N2O_CH4N2O [outside] Closed in the default model.

524. pep c+fru e→f1p c+pyr c
   fru e D-Fructose [extracellular space] + pep c Phosphoenolpyruvate [cytosol] -> f1p c D-Fructose 1-phosphate [cytosol] + pyr c Pyruvate [cytosol]

525. peng_e⇌
   peng e Penicillin G C16H18N2O4S [extracellular space] -> peng_e_Penicillin G C16H18N2O4S_C16H18N2O4S [outside]

526. dgsn e+h e→dgsn c+h c
   dgsn e Deoxyguanosine [extracellular space] + h e H+ [extracellular space] -> h c H+ [cytosol] + dgsn c Deoxyguanosine [cytosol]